One subsystem of ecoli_k12-draft (kshitijtandon/fisabio-gapseq-workshop), a genome-scale metabolic model of an organism or community that the file does not name: 7 reactions and 7 genes.

1. chorismate pyruvate-lyase (amino-accepting; anthranilate-forming), EC 4.1.3.27
   NH3 + Chorismate → H2O + H+ + Pyruvate + Anthranilate  (cytosol)
   Genes: NP_415779.1 and (NP_415780.1 or NP_416326.1) and NP_417819.1

2. N-(5-Phospho-D-ribosyl)anthranilate:pyrophosphate phosphoribosyl-transferase, EC 2.4.2.18
   PRPP + Anthranilate → PPi + H+ + N-5-phosphoribosyl-anthranilate  (cytosol)
   Genes: NP_415779.1

3. N-(5-Phospho-beta-D-ribosyl)anthranilate ketol-isomerase, EC 5.3.1.24
   N-5-phosphoribosyl-anthranilate ⇌ 1-(2-carboxyphenylamino)-1-deoxyribulose 5-phosphate  (cytosol)
   Genes: NP_415778.3

4. 1-(2-Carboxyphenylamino)-1-deoxy-D-ribulose-5-phosphate carboxy-lyase(cyclizing), EC 4.1.1.48
   H+ + 1-(2-carboxyphenylamino)-1-deoxyribulose 5-phosphate → H2O + CO2 + Indoleglycerol phosphate  (cytosol)
   Genes: NP_415778.3

5. (1S,2R)-1-C-(indol-3-yl)glycerol 3-phosphate D-glyceraldehyde-3-phosphate-lyase, EC 4.2.1.20
   Indoleglycerol phosphate ⇌ indol + Glyceraldehyde3-phosphate  (cytosol)
   Genes: NP_415776.1 and NP_415777.1

6. L-serine hydro-lyase (adding indole; L-tryptophan-forming), EC 4.2.1.122
   L-Serine + indol → H2O + L-Tryptophan  (cytosol)
   Genes: NP_415776.1 and NP_415777.1

7. Chorismate pyruvate-lyase (amino-accepting), EC 4.1.3.27
   L-Glutamine + Chorismate → H+ + Pyruvate + L-Glutamate + Anthranilate  (cytosol)
   Genes: NP_415779.1 and (NP_415780.1 or NP_416326.1) and NP_417819.1

Subsystem: L-tryptophan biosynthesis